Cardiolipin Biosynthesis CL(10:0/22:0/24:0/a-25:0) (SMP0179116)

Organism: Homo sapiens
Category: Metabolic

Description
Cardiolipin (CL) is an important component of the inner mitochondrial membrane where it constitutes about 20% of the total lipid composition. It is essential for the optimal function of numerous enzymes that are involved in mitochondrial energy metabolism (Wikipedia). Cardiolipin biosynthesis occurs mainly in the mitochondria, but there also exists an alternative synthesis route for CDP-diacylglycerol that takes place in the endoplasmic reticulum. This second route may supplement this pathway. All membrane-localized enzymes are coloured dark green in the image. First, dihydroxyacetone phosphate (or glycerone phosphate) from glycolysis is used by the cytosolic enzyme glycerol-3-phosphate dehydrogenase [NAD(+)] to synthesize sn-glycerol 3-phosphate. Second, the mitochondrial outer membrane enzyme glycerol-3-phosphate acyltransferase esterifies an acyl-group to the sn-1 position of sn-glycerol 3-phosphate to form 1-acyl-sn-glycerol 3-phosphate (lysophosphatidic acid or LPA). Third, the enzyme 1-acyl-sn-glycerol-3-phosphate acyltransferase converts LPA into phosphatidic acid (PA or 1,2-diacyl-sn-glycerol 3-phosphate) by esterifying an acyl-group to the sn-2 position of the glycerol backbone. PA is then transferred to the inner mitochondrial membrane to continue cardiolipin synthesis. Fourth, magnesium-dependent phosphatidate cytidylyltransferase catalyzes the conversion of PA into CDP-diacylglycerol. Fifth, CDP-diacylglycerol--glycerol-3-phosphate 3-phosphatidyltransferase synthesizes phosphatidylglycerophosphate (PGP). Sixth, phosphatidylglycerophosphatase and protein-tyrosine phosphatase dephosphorylates PGP to form phosphatidylglycerol (PG). Last, cardiolipin synthase catalyzes the synthesis of cardiolipin by transferring a phosphatidyl group from a second CDP-diacylglycerol to PG. It requires a divalent metal cation cofactor.

References
PMID 16678169, PMID 21173190, PMID 22409430, PMID 18238778, PMID 24549054, PMID 7772607, PMID 14702039, PMID 17974005